Propanoate metabolism - Escherichia coli 55989 (EAEC)
KEGG pathway eck00640
Organism: Escherichia coli 55989 (EAEC) (Prokaryotes > Bacteria > Enterobacteria > Escherichia)
Derived from the reference map by orthology, which does not show that the pathway is active here.
Class: Metabolism > Carbohydrate metabolism

Reactions:
* Propenoyl-CoA <=> 3-Hydroxypropionyl-CoA. 3-Hydroxypropionyl-CoA <=> Propenoyl-CoA + H2O (R03045, EC 4.2.1.17). Catalysed by enoyl-CoA hydratase: paaF (EC55989_1529); 3-hydroxyacyl-CoA dehydrogenase / enoyl-CoA hydratase / 3-hydroxybutyryl-CoA epimerase: yfcX (EC55989_2585); 3-hydroxyacyl-CoA dehydrogenase / enoyl-CoA hydratase / 3-hydroxybutyryl-CoA epimerase / enoyl-CoA isomerase: fadB (EC55989_4321).
* Oxaloacetate + Propanoyl-CoA <=> 2-Methylcitrate. 2-Methylcitrate + CoA <=> Propanoyl-CoA + Oxaloacetate + H2O (R00931, EC 2.3.3.5). Catalysed by 2-methylcitrate synthase: prpC (EC55989_0339).
* 2-Methylcitrate => (Z)-But-2-ene-1,2,3-tricarboxylate. 2-Methylcitrate <=> (Z)-But-2-ene-1,2,3-tricarboxylate + H2O (R04424, EC 4.2.1.79). Catalysed by 2-methylcitrate dehydratase: prpD (EC55989_0340).
* (Z)-But-2-ene-1,2,3-tricarboxylate <=> (2S,3R)-3-Hydroxybutane-1,2,3-tricarboxylate. (2S,3R)-3-Hydroxybutane-1,2,3-tricarboxylate <=> (Z)-But-2-ene-1,2,3-tricarboxylate + H2O (R04425, EC 4.2.1.99). Catalysed by aconitate hydratase 2 / 2-methylisocitrate dehydratase: acnB (EC55989_0111); aconitate hydratase A / 2-methylisocitrate dehydratase: acnA (EC55989_1437).
* (2S,3R)-3-Hydroxybutane-1,2,3-tricarboxylate <=> Succinate. (2S,3R)-3-Hydroxybutane-1,2,3-tricarboxylate <=> Pyruvate + Succinate (R00409, EC 4.1.3.30). Catalysed by isocitrate/methylisocitrate lyase: aceA (EC55989_4500); methylisocitrate lyase: prpB (EC55989_0338).
* Propanoyl-CoA <=> Propionyladenylate. Propionyladenylate + CoA <=> AMP + Propanoyl-CoA (R00926, EC 6.2.1.1, 6.2.1.17). Catalysed by acetyl-CoA synthetase: acs (EC55989_4564); propionyl-CoA synthetase: prpE (EC55989_0341).
* Propionyladenylate <=> Propanoate. ATP + Propanoate <=> Diphosphate + Propionyladenylate (R01354, EC 6.2.1.1, 6.2.1.17). Catalysed by acetyl-CoA synthetase: acs; propionyl-CoA synthetase: prpE.
* Propanoyl phosphate <=> Propanoyl-CoA. Propanoyl-CoA + Orthophosphate <=> Propanoyl phosphate + CoA (R00921, EC 2.3.1.8). Catalysed by phosphate acetyltransferase: pta (EC55989_2541).
* Propanoyl-CoA => Succinyl-CoA. Propanoyl-CoA + Succinate <=> Succinyl-CoA + Propanoate (R11773, EC 2.8.3.27). Catalysed by propionyl-CoA:succinyl-CoA transferase: ygfH (EC55989_3208).
* 2-Oxobutanoate <=> Propanoyl-CoA. 2-Oxobutanoate + CoA <=> Propanoyl-CoA + Formate (R06987, EC 2.3.1.54). Catalysed by formate C-acetyltransferase: pflB (EC55989_0948), tdcE (EC55989_3531).
* Enzyme N6-(dihydrolipoyl)lysine => Enzyme N6-(lipoyl)lysine. Enzyme N6-(dihydrolipoyl)lysine + NAD+ <=> Enzyme N6-(lipoyl)lysine + NADH + H+ (R07618, EC 1.8.1.4). Catalysed by dihydrolipoyl dehydrogenase: lpd (EC55989_0109).
* Propanoate <=> Propanoyl phosphate. ATP + Propanoate <=> ADP + Propanoyl phosphate (R01353, EC 2.7.2.1, 2.7.2.15). Catalysed by acetate kinase: ackA (EC55989_2540); propionate kinase: tdcD (EC55989_3532).
* Propenoyl-CoA => Propanoyl-CoA. Propanoyl-CoA + NADP+ <=> Propenoyl-CoA + NADPH + H+ (R00919, EC 1.3.1.-). Catalysed by acrylyl-CoA reductase (NADPH): yhdH (EC55989_3667).
* beta-Alanine <=> 3-Oxopropanoate. beta-Alanine + 2-Oxoglutarate <=> 3-Oxopropanoate + L-Glutamate (R00908, EC 2.6.1.19). Catalysed by 4-aminobutyrate aminotransferase: puuE (EC55989_1464); 4-aminobutyrate aminotransferase / (S)-3-amino-2-methylpropionate transaminase / 5-aminovalerate transaminase: gabT (EC55989_2930).
* Acetyl-CoA => Malonyl-CoA. ATP + Acetyl-CoA + HCO3- <=> ADP + Orthophosphate + Malonyl-CoA (R00742, EC 6.4.1.2). Catalysed by acetyl-CoA carboxylase, biotin carboxylase subunit: accC (EC55989_3670); acetyl-CoA carboxylase carboxyl transferase subunit alpha: accA (EC55989_0179); acetyl-CoA carboxylase carboxyl transferase subunit beta: accD (EC55989_2560); acetyl-CoA carboxylase biotin carboxyl carrier protein: accB (EC55989_3669).
* (S)-Methylmalonyl-CoA => Propanoyl-CoA. (S)-Methylmalonyl-CoA <=> Propanoyl-CoA + CO2 (R00923, EC 4.1.1.-). Catalysed by methylmalonyl-CoA decarboxylase: ygfG (EC55989_3207).
* Succinate <=> Succinyl-CoA. ATP + Succinate + CoA <=> ADP + Orthophosphate + Succinyl-CoA (R00405, EC 6.2.1.5). Catalysed by succinyl-CoA synthetase alpha subunit: sucD (EC55989_0712); succinyl-CoA synthetase beta subunit: sucC (EC55989_0711).
* Glycerone phosphate => Methylglyoxal. Glycerone phosphate <=> Methylglyoxal + Orthophosphate (R01016, EC 4.2.3.3). Catalysed by methylglyoxal synthase: mgsA (EC55989_1012).
* Methylglyoxal => Hydroxyacetone. Methylglyoxal + NADPH + H+ <=> Hydroxyacetone + NADP+ (R02528, EC 1.1.1.-). Catalysed by NADP-dependent alcohol dehydrogenase: yqhD (EC55989_3428).
* Hydroxyacetone => Propane-1,2-diol. Propane-1,2-diol + NAD+ <=> Hydroxyacetone + NADH + H+ (R10717, EC 1.1.1.6). Catalysed by glycerol dehydrogenase: gldA (EC55989_4428).
* Propane-1,2-diol <=> (S)-Lactaldehyde. Propane-1,2-diol + NAD+ <=> (S)-Lactaldehyde + NADH + H+ (R02257, EC 1.1.1.77). Catalysed by lactaldehyde reductase: fucO (EC55989_3078).
* Methylglyoxal => Hydroxyacetone. Methylglyoxal + NADH + H+ <=> Hydroxyacetone + NAD+ (R10718, EC 1.1.1.-). Catalysed by methylglyoxal reductase: ydjG (EC55989_1940).
* (S)-Lactaldehyde <=> Methylglyoxal. (S)-Lactaldehyde + NAD+ <=> Methylglyoxal + NADH + H+ (R10715, EC 1.1.1.6). Catalysed by glycerol dehydrogenase: gldA.

Compounds on the reference map, across all species:
Acetyl-CoA; Oxaloacetate; Succinate; Thiamin diphosphate; Malonyl-CoA; Succinyl-CoA; beta-Alanine; Propanoyl-CoA; 2-Oxobutanoate; Glycerone phosphate; Propanoate; (S)-Lactate; 3-Oxopropanoate; (S)-Lactaldehyde; Propanal; Acrylic acid; Methylglyoxal; Propane-1,2-diol; (S)-Methylmalonyl-CoA; Propynoate; Lactoyl-CoA; Propenoyl-CoA; 3-Hydroxypropanoate; (R)-Methylmalonyl-CoA; Methylmalonate; 2-Methylcitrate; beta-Alanyl-CoA; Propanoyl phosphate; (Z)-But-2-ene-1,2,3-tricarboxylate; (2S,3R)-3-Hydroxybutane-1,2,3-tricarboxylate; Hydroxyacetone; 3-Hydroxypropionyl-CoA; Propane-1-ol; Propionyladenylate; 2-Hydroxybutanoic acid; 3-Oxopropionyl-CoA; (S)-Methylmalonate semialdehyde; Enzyme N6-(lipoyl)lysine; Enzyme N6-(dihydrolipoyl)lysine; 2-(alpha-Hydroxypropyl)thiamine diphosphate; Enzyme N6-(S-propyldihydrolipoyl)lysine; 2-Methyl-trans-aconitate

Modules complete in this genome:
* Methylcitrate cycle (M00982)

Related pathways:
* Glycolysis / Gluconeogenesis; Citrate cycle (TCA cycle); Glycine, serine and threonine metabolism; Cysteine and methionine metabolism; Valine, leucine and isoleucine degradation; beta-Alanine metabolism; Pyruvate metabolism; C5-Branched dibasic acid metabolism; Pantothenate and CoA biosynthesis
